2-carboxy-1,4-naphthoquinol biosynthesis in Stanieria cyanosphaera
Subsystem of Stanieria-Cyanosphaera (paromita98/RECONSTRUCTION-OF-GENOME-SCALE-METABOLIC-MODEL), a genome-scale metabolic model of Stanieria cyanosphaera. It holds 8 reactions and 3 genes.

1. Chorismate hydroxymutase (rxn01258_c0), EC 5.4.4.2
   Chorismate <=> Isochorismate  (cytosol)
   KEGG R01717; MetaNetX MNXR100784

2. 2-succinyl-5-enolpyruvyl-6-hydroxy-3-cyclohexene-1-carboxylate synthase (rxn11702_c0), EC 2.2.1.9
   H+ + 2-Oxoglutarate + Isochorismate => CO2 + 2-Succinyl-5-enolpyruvyl-6-hydroxy-3-cyclohexene-1-carboxylate  (cytosol)
   Genes: NC_019748_1_2674771_2676471
   KEGG R08165; MetaNetX MNXR104329

3. 2-succinyl-6-hydroxy-2,4-cyclohexadiene-1-carboxylate synthase (rxn11703_c0), EC 4.2.99.20
   2-Succinyl-5-enolpyruvyl-6-hydroxy-3-cyclohexene-1-carboxylate => Pyruvate + SHCHC  (cytosol)
   KEGG R08166; MetaNetX MNXR111742

4. (1R,6R)-6-hydroxy-2-succinylcyclohexa-2,4-diene-1-carboxylate hydrolyase (2-succinylbenzoate-forming) (rxn02832_c0), EC 4.2.1.113
   SHCHC => H2O + Succinylbenzoate  (cytosol)
   KEGG R04031; MetaNetX MNXR108605

5. O-Succinylbenzoate:CoA ligase (AMP-forming) (rxn02831_c0), EC 6.2.1.26
   ATP + CoA + Succinylbenzoate => PPi + H+ + AMP + Succinylbenzoyl-CoA  (cytosol)
   Genes: NC_019748_1_245773_247245
   KEGG R04030; MetaNetX MNXR104612

6. O-Succinylbenzoyl-CoA 1,4-dihydroxy-2-naphthoate-lyase (rxn02898_c0), EC 4.1.3.36
   Succinylbenzoyl-CoA => CoA + 1-4-Dihydroxy-2-naphthoate  (cytosol)
   Genes: NC_019748_1_4771747_4772568
   KEGG R04150; MetaNetX MNXR102012

7. 4-(2-carboxyphenyl)-4-oxobutanoyl-CoA dehydratase (cyclizing) (rxn05024_c0), EC 4.1.3.36
   H+ + Succinylbenzoyl-CoA => H2O + 1,4-Dihydroxy-2-naphthoyl-CoA  (cytosol)
   Genes: NC_019748_1_4771747_4772568
   KEGG R07263; MetaNetX MNXR110946

8. 1,4-dihydroxy-2-naphthoyl-CoA hydrolase (rxn05023_c0), EC 3.1.2.28
   H2O + 1,4-Dihydroxy-2-naphthoyl-CoA => H+ + CoA + 1-4-Dihydroxy-2-naphthoate  (cytosol)
   KEGG R07262; MetaNetX MNXR110945